One subsystem of Path2Models BMID000000141370, a genome-scale metabolic model of Roseiflexus castenholzii (strain DSM 13941 / HLO8): 16 reactions and 35 genes.
The model assigns no subsystems; reactions are grouped by the KEGG pathway of their KEGG reaction, so a group may be only a fragment of its pathway. Arrows are two-way because the pipeline did not curate directions.

- H(+) + L-glutamine zwitterion + ADP + phosphate ⇌ NH4(+) + ATP + L-glutamate in the intracellular. L-Glutamate:ammonia ligase (ADP-forming) (EC 6.3.1.2), encoded by Rcas_1901 or Rcas_2494 or Rcas_3479 or MetaCyc_GH89_1923_MONOMER or MetaCyc_GH89_2519_MONOMER or MetaCyc_GH89_3522_MONOMER. KEGG R00253.
- H2O + NAD(+) + L-glutamate ⇌ H(+) + NADH(2-) + NH4(+) + 2-oxoglutarate in the intracellular. L-glutamate:NAD+ oxidoreductase (deaminating) (EC 1.4.1.2, 1.4.1.3, 1.4.1.4), encoded by Rcas_0724 or Rcas_2006. KEGG R00243.
- H2O + NADP(+) + L-glutamate ⇌ H(+) + NH4(+) + 2-oxoglutarate + NADPH in the intracellular. L-Glutamate:NADP+ oxidoreductase (deaminating) (EC 1.4.1.13, 1.4.1.2, 1.4.1.3, 1.4.1.4), encoded by Rcas_0724 or Rcas_2006. KEGG R00248.
- 2 H(+) + 2 reduced ferredoxin + 2-oxoglutarate + L-glutamine zwitterion ⇌ 2 oxidized ferredoxin + 2 L-glutamate in the intracellular. L-glutamate:ferredoxin oxidoreductase (transaminating) (EC 1.4.7.1), encoded by Rcas_1903 or MetaCyc_GH89_1925_MONOMER. KEGG R00021.
- 8 H(+) + 8 reduced ferredoxin + 16 H2O + 16 ATP + dinitrogen ⇌ 2 NH4(+) + 8 oxidized ferredoxin + 16 ADP + 16 phosphate + H2 in the intracellular. reduced ferredoxin:dinitrogen oxidoreductase (ATP-hydrolysing) (EC 1.18.6.1), encoded by Rcas_4040 or Rcas_4041 or Rcas_4043 or MetaCyc_GH89_1558_MONOMER or MetaCyc_GH89_3792_MONOMER or MetaCyc_GH89_4095_MONOMER or MetaCyc_GH89_4096_MONOMER or MetaCyc_GH89_4098_MONOMER. KEGG R05185.
- 2 H(+) + NADH(2-) + hydroxylamine ⇌ NH4(+) + H2O + NAD(+) in the intracellular. ammonia:NAD+ oxidoreductase (EC 1.7.1.10, 1.7.99.1), encoded by Rcas_3430. KEGG R00143.
- H(+) + NADH(2-) + 2-oxoglutarate + L-glutamine zwitterion ⇌ NAD(+) + 2 L-glutamate in the intracellular. L-glutamate:NAD+ oxidoreductase (transaminating) (EC 1.4.1.14), encoded by Rcas_0724 or Rcas_2006 or Rcas_0489 or Rcas_0764 or Rcas_0793 or Rcas_2336 or Rcas_3021. KEGG R00093.
- H(+) + 2-oxoglutarate + L-glutamine zwitterion + NADPH ⇌ NADP(+) + 2 L-glutamate in the intracellular. L-Glutamate:NADP+ oxidoreductase (transaminating) (EC 1.4.1.13), encoded by Rcas_0724 or Rcas_2006 or Rcas_0489 or Rcas_0764 or Rcas_0793 or Rcas_2336 or Rcas_3021. KEGG R00114.
- H2O + ATP + 6 a reduced flavodoxin + dinitrogen ⇌ 2 NH4(+) + 6 an oxidized flavodoxin + ADP + phosphate in the intracellular. Reduced flavodoxin:dinitrogen oxidoreductase (ATP-hydrolysing) (EC 1.19.6.1), encoded by Rcas_4040 or Rcas_4041 or Rcas_4043. KEGG R05186.
- 2 H2O + a nitrile ⇌ NH4(+) + fatty acid anion in the intracellular. Nitrile aminohydrolase (EC 3.5.5.1, 3.5.5.2, 3.5.5.5, 3.5.5.7), encoded by MetaCyc_GH89_881_MONOMER or MetaCyc_GH89_1844_MONOMER or MetaCyc_GH89_2106_MONOMER or MetaCyc_GH89_3068_MONOMER or MetaCyc_GH89_3548_MONOMER. KEGG R00540.
- 3 H(+) + carbamoyl phosphate(2-) + 2 ADP + phosphate ⇌ CO(2) + NH4(+) + H2O + 2 ATP in the intracellular. Carbon-dioxide:ammonia ligase (ADP-forming,carbamate-phosphorylating) (EC 6.3.4.16), encoded by MetaCyc_GH89_3400_MONOMER or MetaCyc_GH89_3402_MONOMER. KEGG R00149.
- H(+) + bicarbonate ⇌ CO(2) + H2O in the intracellular. carbonate hydro-lyase (carbon-dioxide-forming) (EC 1.6.5.4, 4.2.1.1), encoded by Rcas_1333 or MetaCyc_GH89_1349_MONOMER. KEGG R00132, R10092.
- formamide + H2O ⇌ NH4(+) + formate in the intracellular. Formamide amidohydrolase (EC 3.5.1.49), encoded by MetaCyc_GH89_1353_MONOMER. KEGG R00524.
- H2O + nitric oxide + ferricytochrome c ⇌ H(+) + nitrite + ferrocytochrome c in the intracellular. nitric-oxide:ferricytochrome-c oxidoreductase (EC 1.7.2.1), encoded by Rcas_3430. KEGG R00783.
- H2O + nitric oxide + an oxidized azurin ⇌ H(+) + nitrite + a reduced azurin in the intracellular. nitric-oxide:oxidized azurin oxidoreductase (EC 1.7.2.1), encoded by Rcas_3430. KEGG R00785.
- nitrite + H2O + an oxidized electron acceptor ⇌ nitrate + AH2 in the intracellular. nitrite:acceptor oxidoreductase (EC 1.7.99.4), encoded by MetaCyc_GH89_2198_MONOMER. KEGG R00798.

Genes: Rcas_0724, Rcas_2006, Rcas_1901, Rcas_2494, Rcas_3479, MetaCyc_GH89_1923_MONOMER, MetaCyc_GH89_2519_MONOMER, MetaCyc_GH89_3522_MONOMER, Rcas_1903, MetaCyc_GH89_1925_MONOMER, Rcas_3430, Rcas_4040, Rcas_4041, Rcas_4043, MetaCyc_GH89_1558_MONOMER, MetaCyc_GH89_3792_MONOMER, MetaCyc_GH89_4095_MONOMER, MetaCyc_GH89_4096_MONOMER, MetaCyc_GH89_4098_MONOMER, Rcas_1333, MetaCyc_GH89_1349_MONOMER, Rcas_0489, Rcas_0764, Rcas_0793, Rcas_2336, Rcas_3021, MetaCyc_GH89_881_MONOMER, MetaCyc_GH89_1844_MONOMER, MetaCyc_GH89_2106_MONOMER, MetaCyc_GH89_3068_MONOMER, MetaCyc_GH89_3548_MONOMER, MetaCyc_GH89_2198_MONOMER, MetaCyc_GH89_3400_MONOMER, MetaCyc_GH89_3402_MONOMER, MetaCyc_GH89_1353_MONOMER

Subsystem: Nitrogen metabolism